One subsystem of AGORA2 Escherichia coli DEC9C, a genome-scale metabolic model of Escherichia coli DEC9C, version 2.01: 26 reactions and 37 genes.

1. aconitase (half-reaction A, Citrate hydro-lyase), EC 4.2.1.3
   Citrate <-> cis-Aconitate + H2O  (cytosol)
   Genes: BD56_RS23230 or (BD56_RS17035 and BD56_RS17035)

2. aconitase (half-reaction B, Isocitrate hydro-lyase), EC 4.2.1.3
   cis-Aconitate + H2O <-> Isocitrate  (cytosol)
   Genes: BD56_RS23230 or (BD56_RS17035 and BD56_RS17035)

3. isocitrate dehydrogenase NAD irreversible
   Isocitrate + NAD+ -> 2-Oxoglutarate + CO2 + NADH  (cytosol)

4. 2-oxoglutarate dehydrogenase, EC 1.2.4.2
   2-Oxoglutarate + H+ + Thiamine diphosphate -> 3-Carboxy-1-hydroxypropyl-ThPP + CO2  (cytosol)
   Genes: 868177.3.109_13.peg or 868177.3.791_11.peg or 868177.3.792_12.peg

5. 3-Carboxy-1-hydroxypropyl-ThPP:lipoamide, EC 1.2.4.2
   3-Carboxy-1-hydroxypropyl-ThPP + lipoamide <-> S-Succinyldihydrolipoamide + Thiamine diphosphate  (cytosol)
   Genes: 868177.3.109_13.peg or 868177.3.791_11.peg or 868177.3.792_12.peg

6. Isocitrate Dehydrogenase (NADP), EC 1.1.1.42
   Isocitrate + NADP+ -> 2-Oxoglutarate + CO2 + NADPH  (cytosol)
   Genes: 868177.3.1447_7.peg

7. Isocitrate lyase, EC 4.1.3.1
   Isocitrate -> glyoxylate + Succinate  (cytosol)
   Genes: 868177.3.1347_41.peg

8. succinate dehydrogenase
   FAD + Succinate -> FADH2 + Fumarate  (cytosol)

9. fumarate reductase, EC 1.3.99.1
   Fumarate + Menaquinol 8 -> Menaquinone 8 + Succinate  (cytosol)
   Genes: 868177.3.4862_26.peg or 868177.3.4863_24.peg or 868177.3.4865_22.peg

10. Malate dehydrogenase (menaquinone 8 as acceptor), EC 1.1.5.4
   L-malate + Menaquinone 8 -> Menaquinol 8 + Oxaloacetate  (cytosol)
   Genes: 868177.3.2617_40.peg

11. Malate Dehydrogenase, EC 1.1.1.299, 1.1.1.37
   L-malate + NAD+ <-> H+ + NADH + Oxaloacetate  (cytosol)
   Genes: 868177.3.3926_38.peg or 868177.3.941_38.peg

12. ITP oxaloacetate carboxy lyase adding ITP phosphoenolpyruvate forming, irreversible
   ITP(3-) + Oxaloacetate -> CO2 + IDP(3-) + Phosphoenolpyruvate  (cytosol)
   Genes: BD56_RS03590

13. Oxaloacetate synthase, reversible, EC 2.3.3.1, 2.3.3.3, 4.1.3.7
   Citrate + CoA + H+ <-> Acetyl-CoA + H2O + Oxaloacetate  (cytosol)
   Genes: 868177.3.784.peg

14. phosphoenolpyruvate carboxykinase, EC 4.1.1.49
   ATP + Oxaloacetate -> ADP + CO2 + Phosphoenolpyruvate  (cytosol)
   Genes: BD56_RS05420

15. succinate dehydrogenase (irreversible) (menaquinone8)
   Menaquinone 8 + Succinate -> Fumarate + Menaquinol 8  (cytosol)
   Genes: 868177.3.786_29.peg or 868177.3.787_33.peg

16. fumarate reductase, EC 1.3.99.1
   2-Demethylmenaquinol 8 + Fumarate -> 2-Demethylmenaquinone 8 + Succinate  (cytosol)
   Genes: 868177.3.4862_26.peg or 868177.3.4863_24.peg or 868177.3.4865_22.peg

17. succinate dehydrogenase (irreversible), EC 1.3.5.2
   Ubiquinone-8 + Succinate -> Fumarate + Ubiquinol-8  (cytosol)
   Genes: 868177.3.786_29.peg or 868177.3.787_33.peg

18. fumarate reductase, EC 1.3.99.1
   Fumarate + Ubiquinol-8 -> Ubiquinone-8 + Succinate  (cytosol)

19. succinyl-CoA synthetase (ADP-forming), EC 6.2.1.5
   ATP + CoA + Succinate <-> ADP + phosphate + Succinyl-CoA  (cytosol)
   Genes: 868177.3.793_21.peg or 868177.3.794_20.peg

20. succinyl-CoA:enzyme N6-(dihydrolipoyl)lysine S-succinyltransferase, irreversible
   dihydrolipoamide + Succinyl-CoA -> S-Succinyldihydrolipoamide + CoA  (cytosol)
   Genes: 868177.3.109_13.peg or 868177.3.791_11.peg or 868177.3.792_12.peg

21. Fumarase, EC 4.2.1.2
   Fumarate + H2O <-> L-malate  (cytosol)
   Genes: 868177.3.1313_36.peg or 868177.3.1894_36.peg or 868177.3.1895_34.peg or 868177.3.4777_35.peg

22. (S)-Malate:FAD oxidoreductase, irreversible
   FAD + L-malate -> FADH2 + Oxaloacetate  (cytosol)
   Genes: BD56_RS12005 or WP_000758074.1

23. Malate dehydrogenase (ubiquinone 8 as acceptor), EC 1.1.5.4
   L-malate + Ubiquinone-8 -> Oxaloacetate + Ubiquinol-8  (cytosol)
   Genes: 868177.3.2617_40.peg

24. malic enzyme (NAD), EC 1.1.1.38
   L-malate + NAD+ -> CO2 + NADH + Pyruvate  (cytosol)
   Genes: WP_044083617.1 or BD56_RS16255

25. Citrate Lyase, EC 4.1.3.6
   Citrate -> Acetate + Oxaloacetate  (cytosol)
   Genes: BD56_RS20615 or BD56_RS20620 or BD56_RS20610

26. succinate dehyrdogenase, EC 1.3.99.1
   FADH2 + Ubiquinone-8 <-> FAD + Ubiquinol-8  (cytosol)
   Genes: ((WP_000775549.1 or BD56_RS01585 or BD56_RS20145) and (BD56_RS20140 or BD56_RS01590)) or BD56_RS20150

Genes: 868177.3.109_13.peg, 868177.3.791_11.peg, 868177.3.792_12.peg, BD56_RS23230, BD56_RS17035, BD56_RS20615, BD56_RS20620, BD56_RS20610, 868177.3.4862_26.peg, 868177.3.4863_24.peg, 868177.3.4865_22.peg, 868177.3.1313_36.peg, 868177.3.1894_36.peg, 868177.3.1895_34.peg, 868177.3.4777_35.peg, 868177.3.1447_7.peg, 868177.3.1347_41.peg, BD56_RS12005, WP_000758074.1, 868177.3.3926_38.peg, 868177.3.941_38.peg, 868177.3.2617_40.peg, WP_044083617.1, BD56_RS16255, BD56_RS03590, 868177.3.784.peg, BD56_RS05420, WP_000775549.1, BD56_RS01585, BD56_RS20145, BD56_RS20140, BD56_RS01590, BD56_RS20150, 868177.3.786_29.peg, 868177.3.787_33.peg, 868177.3.793_21.peg, 868177.3.794_20.peg

Subsystem: Citric acid cycle